# Mismatch repair - Methanosarcina barkeri Wiesmoor
KEGG pathway mbw03430
Organism: Methanosarcina barkeri Wiesmoor (Prokaryotes > Archaea > Methanobacteriota > Methanosarcina)
Projected from a reference pathway through KEGG orthologs, so not all of it need apply to this organism.
Class: Genetic Information Processing > Replication and repair

DNA mismatch repair (MMR) is a highly conserved biological pathway that plays a key role in maintaining genomic stability. MMR corrects DNA mismatches generated during DNA replication, thereby preventing mutations from becoming permanent in dividing cells. MMR also suppresses homologous recombination and was recently shown to play a role in DNA damage signaling. Defects in MMR are associated with genome-wide instability, predisposition to certain types of cancer including HNPCC, resistance to certain chemotherapeutic agents, and abnormalities in meiosis and sterility in mammalian systems. The Escherichia coli MMR pathway has been extensively studied and is well characterized. In E. coli, the mismatch-activated MutS-MutL-ATP complex licenses MutH to incise the nearest unmethylated GATC sequence. UvrD and an exonuclease generate a gap. This gap is filled by pol III and DNA ligase. The GATC sites are then methylated by Dam. Several human MMR proteins have been identified based on their homology to E. coli MMR proteins. These include human homologs of MutS and MutL. Although E. coli MutS and MutL proteins are homodimers, human MutS and MutL homologs are heterodimers. The role of hemimethylated dGATC sites as a signal for strand discrimination is not conserved from E. coli to human. Human MMR is presumed to be nick-directed in vivo, and is thought to discriminate daughter and template strands using a strand-specific nick.

## Genes
  MSBRW_3234: DNA mismatch repair protein MutS [K03555]
  MSBRW_3677: DNA mismatch repair protein [K07456]
  MSBRW_3235: DNA mismatch repair protein MutL [K03572]
  MSBRW_0981: Phosphoesterase [K07462; EC 3.1.-.-]
  MSBRW_2631: Single-stranded-DNA-specific exonuclease RecJ [K07462; EC 3.1.-.-]
  MSBRW_2986: Single-stranded-DNA-specific exonuclease RecJ [K07462; EC 3.1.-.-]
  MSBRW_0119: DNA polymerase sliding clamp protein PCNA [K04802]
  MSBRW_0035: Replication factor
  MSBRW_2836: ATP-dependent DNA ligase [K10747; EC 6.5.1.1, 6.5.1.6, 6.5.1.7]
